De Novo Triacylglycerol Biosynthesis TG(i-22:0/a-25:0/12:0) (SMP0042073, PW042977)

Organism: Homo sapiens
Category: Metabolic

Description:
A triglyceride (TG, triacylglycerol, TAG, or triacylglyceride) is an ester derived from glycerol and three fatty acids. Triglycerides are the main constituents of body fat in humans and other animals, as well as vegetable fat. They are also present in the blood to enable the bidirectional transference of adipose fat and blood glucose from the liver, and are a major component of human skin oils. (Wikipedia) De novo biosynthesis of triglycerides is also known as the phosphatidic acid pathway, and it is mainly associated with the liver and adipose tissue. All membrane-localized enzymes are coloured dark green in the image. First, dihydroxyacetone phosphate (or glycerone phosphate) from glycolysis is used by the cytosolic enzyme glycerol-3-phosphate dehydrogenase [NAD(+)] to synthesize sn-glycerol 3-phosphate. Second, the mitochondrial outer membrane enzyme glycerol-3-phosphate acyltransferase esterifies an acyl-group to the sn-1 position of sn-glycerol 3-phosphate to form 1-acyl-sn-glycerol 3-phosphate (lysophosphatidic acid or LPA). The next three steps are localized to the endoplasmic reticulum membrane. The enzyme 1-acyl-sn-glycerol-3-phosphate acyltransferase converts LPA into phosphatidic acid (1,2-diacyl-sn-glycerol 3-phosphate) by esterifying an acyl-group to the sn-2 position of the glycerol backbone. Next, magnesium-dependent phosphatidate phosphatase catalyzes the conversion of phosphatidic acid into diacylglycerol. Last, the enzyme diacylglycerol O-acyltransferase synthesizes triacylglycerol from diacylglycerol and a fatty acyl-CoA.

Steps:
1. NADH + Dihydroxyacetone phosphate + Hydrogen Ion => NAD + Glycerol 3-phosphate; catalyst: Glycerol-3-phosphate dehydrogenase [NAD(+)], cytoplasmic (GPD1)
2. Isodocosanoyl-CoA + Glycerol 3-phosphate => Coenzyme A + LPA(i-22:0/0:0); catalyst: Glycerol-3-phosphate acyltransferase 1, mitochondrial (GPAM)
3. LPA(i-22:0/0:0) + Anteisopentacosanoyl-CoA => Coenzyme A + PA(i-22:0/a-25:0); catalyst: 1-acyl-sn-glycerol-3-phosphate acyltransferase alpha (AGPAT1)
4. Water + PA(i-22:0/a-25:0) => DG(i-22:0/a-25:0/0:0) + Phosphate; catalyst: Phosphatidate phosphatase LPIN1 (LPIN1)
5. DG(i-22:0/a-25:0/0:0) + Lauroyl-CoA => Coenzyme A + TG(i-22:0/a-25:0/12:0); catalyst: Diacylglycerol O-acyltransferase 1 (DGAT1)

Linked pathways:
Glycolysis via Dihydroxyacetone phosphate

Proteins:
Glycerol-3-phosphate acyltransferase 1, mitochondrial (GPAM, Q9HCL2); Glycerol-3-phosphate dehydrogenase [NAD(+)], cytoplasmic (GPD1, P21695); 1-acyl-sn-glycerol-3-phosphate acyltransferase alpha (AGPAT1, Q99943); Diacylglycerol O-acyltransferase 1 (DGAT1, O75907); Phosphatidate phosphatase LPIN1 (LPIN1, Q14693)

Metabolites:
Anteisopentacosanoyl-CoA; Coenzyme A; DG(i-22:0/a-25:0/0:0); Dihydroxyacetone phosphate; Glycerol 3-phosphate; Hydrogen Ion; Isodocosanoyl-CoA; LPA(i-22:0/0:0); Lauroyl-CoA; NAD; NADH; PA(i-22:0/a-25:0); Phosphate; TG(i-22:0/a-25:0/12:0); Water

References:
PMID 18238778, PMID 21873652, PMID 16214399, PMID 8944226, PMID 24549054, PMID 7772607, PMID 14702039, PMID 17974005